Riboflavin metabolism in Saccharomyces cerevisiae S288C
Subsystem of Model Exported from COBRA Toolbox (hongzhonglu/yeast_GEM_multi_omics_analysis), a genome-scale metabolic model of Saccharomyces cerevisiae S288C. It holds 12 reactions and 13 genes.

1. 3,4-dihydroxy-2-butanone-4-phosphate synthase
   D-ribulose 5-phosphate -> 2-hydroxy-3-oxobutyl phosphate + formate + H+  (cytoplasm)
   Genes: RIB3

2. riboflavin synthase
   2-hydroxy-3-oxobutyl phosphate + 5-amino-6-(D-ribitylamino)uracil -> 6,7-dimethyl-8-(1-D-ribityl)lumazine + H+ + 2 H2O + phosphate  (cytoplasm)
   Genes: RIB4
   Note: model.S(601,738) curated (PR #222)

3. riboflavin synthase
   2 6,7-dimethyl-8-(1-D-ribityl)lumazine + H+ -> 5-amino-6-(D-ribitylamino)uracil + riboflavin  (cytoplasm)
   Genes: RIB5
   Note: model.S(601,739) curated (PR #222)

4. riboflavin kinase
   ATP + riboflavin -> ADP + FMN + H+  (cytoplasm)
   Genes: FMN1

5. FMN adenylyltransferase
   ATP + FMN + H+ -> diphosphate + FAD  (cytoplasm)
   Genes: FAD1

6. riboflavin-5-phosphate phosphohydrolase
   FMN + H2O <-> phosphate + riboflavin  (cytoplasm)
   Genes: DIA3
   Note: added after new annotation (PR #142)

7. acid phosphatase (secreted)
   FMN + H2O -> phosphate + riboflavin  (cytoplasm)
   Genes: PHO5 or PHO11 or PHO3 or PHO12

8. GTP cyclohydrolase II
   GTP + 3 H2O -> 2,5-diamino-4-hydroxy-6-(5-phosphoribosylamino)pyrimidine + diphosphate + formate + 2 H+  (cytoplasm)
   Genes: RIB1

9. 2,5-diamino-6-ribosylamino-4(3H)-pyrimidinone 5'-phosphate reductase (NADPH)
   2,5-diamino-4-hydroxy-6-(5-phosphoribosylamino)pyrimidine + H+ + NADPH -> 2,5-diamino-6-(5-phosphono)ribitylamino-4(3H)-pyrimidinone + NADP(+)  (cytoplasm)
   Genes: RIB7

10. 2,5-diamino-6-ribitylamino-4(3H)-pyrimidinone 5'-phosphate deaminase
   2,5-diamino-6-(5-phosphono)ribitylamino-4(3H)-pyrimidinone + H+ + H2O -> 5-amino-6-(5-phosphoribitylamino)uracil + ammonium  (cytoplasm)
   Genes: RIB2
   Note: KEGG ID curated (PR #220)

11. pyrimidine phosphatase
   5-amino-6-(5-phosphoribitylamino)uracil + H2O -> 5-amino-6-(D-ribitylamino)uracil + phosphate  (cytoplasm)

12. riboflavin kinase
   ATP + riboflavin -> ADP + FMN + H+  (cytoplasm)
   Genes: FMN1